guanosine nucleotides degradation III in an organism or community that the file does not name
Subsystem of bin_013 (David-Lee86/min-com-choc), a genome-scale metabolic model of an organism or community that the file does not name. It holds 4 reactions and 8 genes.

1. 5'-nucleotidase
   GMP + H2O => guanosine + phosphate  (cytosol)
   Genes: (bin_013_contig1_38423_38797_+) or (bin_013_contig14_7921_8682_-) or (bin_013_contig1_38046_38387_+) or (bin_013_contig22_50676_51359_+)

2. guanosine:orthophosphate ribosyltransferase
   guanosine + phosphate <=> guanine + α-D-ribose-1-phosphate  (cytosol)
   Genes: (bin_013_contig43_7501_8283_-) or (bin_013_contig5_20165_20449_+)

3. Guanine aminohydrolase
   H+ + H2O + guanine => ammonium + xanthine  (cytosol)
   Genes: (bin_013_contig36_135384_135875_-) or (bin_013_contig36_136237_136716_-)

4. xanthine:NAD+ oxidoreductase
   xanthine + NAD+ + H2O <=> urate + NADH + H+  (cytosol)

Genes: bin_013_contig1_38423_38797_+, bin_013_contig14_7921_8682_-, bin_013_contig1_38046_38387_+, bin_013_contig22_50676_51359_+, bin_013_contig43_7501_8283_-, bin_013_contig5_20165_20449_+, bin_013_contig36_135384_135875_-, bin_013_contig36_136237_136716_-